C_comes (behzadk/ParaGEM): Lysine biosynthesis
Organism: an organism or community that the file does not name
3 reactions and 2 genes.
The model file names no subsystems; reactions are grouped by the subsystem or pathway that their identifiers have in BiGG, VMH, KEGG or MetaCyc, so a group may be only a fragment of its pathway.

1. L-2,3,4,5-tetrahydrodipicolinate N2-acetyltransferase (THPAT), EC 2.3.1.89
   Acetyl-CoA + H2O + 2,3,4,5-Tetrahydrodipicolinate → CoA + N-Acetyl-L-2-amino-6-oxopimelate  (cytosol)

2. E N-acetyl-L,L-diaminopimelate aminotransferase (ADAPAT), EC 2.6.1.-
   L-Glutamate + N-Acetyl-L-2-amino-6-oxopimelate ⇌ 2-Oxoglutarate + N6-Acetyl-LL-2,6-diaminoheptanedioate  (cytosol)
   Genes: EEG89263_1

3. N-acetyl-L,L-diaminopimelate deacetylase (DAPDA), EC 3.5.1.47
   H2O + N6-Acetyl-LL-2,6-diaminoheptanedioate ⇌ LL-2,6-Diaminoheptanedioate + Acetate  (cytosol)
   Genes: EEG89793_1

Genes: EEG89263_1, EEG89793_1